A KEGG organism pathway
Organism: Neisseria mucosa ATCC 19696 (Prokaryotes > Bacteria > Betaproteobacteria > Neisseria)
Projected from a reference pathway through KEGG orthologs, so not all of it need apply to this organism.

## Genes
  recJ (NM96_07745): single-stranded-DNA-specific exonuclease RecJ [K07462; EC 3.1.-.-]
  NM96_03580: single-stranded DNA-binding protein [K03111]
  recO (NM96_00810): DNA repair protein RecO [K03584]
  NM96_04515: recombination protein RecR [K06187]
  recA (NM96_05415): recombinase RecA [K03553]
  NM96_10175: DNA polymerase I [K02335; EC 2.7.7.7]
  NM96_11840: Holliday junction branch migration protein RuvA [K03550]
  NM96_04725: Holliday junction branch migration DNA helicase RuvB [K03551; EC 5.6.2.4]
  NM96_00505: crossover junction endodeoxyribonuclease RuvC [K01159; EC 3.1.21.10]
  NM96_09405: DNA helicase RecG [K03655; EC 5.6.2.4]
  recB (NM96_04160): exodeoxyribonuclease V subunit beta [K03582; EC 3.1.11.5]
  recC (NM96_01555): exodeoxyribonuclease V subunit gamma [K03583; EC 3.1.11.5]
  recD (NM96_05695): exodeoxyribonuclease V subunit alpha [K03581; EC 3.1.11.5]
  NM96_00725: DNA polymerase III subunit alpha [K02337; EC 2.7.7.7]
  NM96_00010: DNA polymerase III subunit beta [K02338; EC 2.7.7.7]
  NM96_00825: DNA polymerase III subunit gamma/tau [K02343; EC 2.7.7.7]
  NM96_00035: DNA polymerase III subunit delta [K02340; EC 2.7.7.7]
  holB (NM96_07075): DNA polymerase III subunit delta' [K02341; EC 2.7.7.7]
  dnaQ (NM96_02940): DNA polymerase III subunit epsilon [K02342; EC 2.7.7.7]
  NM96_06765: DNA polymerase III subunit epsilon [K02342; EC 2.7.7.7]
  NM96_05960: DNA polymerase III subunit chi [K02339; EC 2.7.7.7]
  NM96_08675: primosomal protein N' [K04066; EC 5.6.2.4]
  priB (NM96_00860): primosomal replication protein N [K02686]

This pathway is Homologous recombination - Neisseria mucosa ATCC 19696.
KEGG pathway nmj03440
Class: Genetic Information Processing > Replication and repair
